729.347 (emmamglass/PATHGENN): One carbon pool by folate
Organism: Parahaemophilus parainfluenzae
15 reactions and 12 genes.
The model file names no subsystems; reactions are grouped by the subsystem or pathway that their identifiers have in BiGG, VMH, KEGG or MetaCyc, so a group may be only a fragment of its pathway.
Gene identifiers with a prefix, such as hpr:PARA_01490, appear to be sequence matches in KEGG and can belong to other species.

1. 5-Formyltetrahydrofolate Cyclo-Ligase (rxn32228_c), EC 6.3.3.2
   5-Formyltetrahydrofolate + ATP => 5-10-Methenyltetrahydrofolate + ADP + Phosphate  (cytosol)
   Genes: hpr:PARA_01490

2. N2-Formyl-N1-(5-phospho-D-ribosyl)glycinamide formyltransferase (rxn35343_c), EC 2.1.2.2
   N-Formyl-GAR + 2 H+ + Tetrahydrofolate <=> H2O + 5-10-Methenyltetrahydrofolate + GAR  (cytosol)
   Genes: hpr:PARA_10540 or hpr:PARA_06080

3. Methenyltetrahydrofolate Cyclohydrolase (rxn35246_c), EC 3.5.4.9
   H+ + 10-Formyltetrahydrofolate <=> H2O + 5-10-Methenyltetrahydrofolate  (cytosol)
   Genes: hpr:PARA_09320

4. Methylenetetrahydrofolate Dehydrogenase (Nadp+) (rxn32777_c), EC 1.5.1.5
   NADPH + 5-10-Methenyltetrahydrofolate <=> NADP + 5-10-Methylenetetrahydrofolate  (cytosol)
   Genes: hpr:PARA_09320

5. 5-Methyltetrahydrofolate:Nad+ Oxidoreductase (rxn35346_c), EC 1.5.1.20
   5-10-Methylenetetrahydrofolate + NADH + H+ <=> 5-Methyltetrahydrofolate + NAD  (cytosol)
   Genes: hpr:PARA_17000

6. 5,10-methylenetetrahydrofolate reductase (FADH)-(NADP) (rxn31870_c), EC 1.5.1.20
   NADPH + H+ + 5-10-Methylenetetrahydrofolate <=> NADP + 5-Methyltetrahydrofolate  (cytosol)
   Genes: hpr:PARA_17000

7. RXN-6321 (rxn24149_c), EC 2.1.2.10
   H+ + 5-Formyltetrahydrofolate => H2O + 5-10-Methenyltetrahydrofolate  (cytosol)
   Genes: mym:A176_000558

8. Formate--Tetrahydrofolate Ligase (rxn31923_c), EC 6.3.4.3
   Tetrahydrofolate + ATP + Formate <=> 10-Formyltetrahydrofolate + ADP + Phosphate  (cytosol)
   Genes: asac:ATHSA_0965

9. 10-Formyltetrahydrofolate:L-methionyl-tRNA N-formyltransferase (rxn30128_c), EC 2.1.2.9
   L-Methionyl-tRNA + 10-Formyltetrahydrofolate <=> N-Formylmethionyl-tRNA + H+ + Tetrahydrofolate  (cytosol)
   Genes: eat:EAT1b_2867 or haxi:HAALTHF_00280n or hpr:PARA_06670

10. 5,6,7,8-Tetrahydrofolate:Nadp+ Oxidoreductase (rxn12649_c), EC 1.5.1.3
   Folate + 2 NADPH + 2 H+ <=> 2 NADP + Tetrahydrofolate  (cytosol)
   Genes: this:HZT40_08735 or hpr:PARA_09810

11. 5,6,7,8-tetrahydrofolate:NADP+ oxidoreductase (rxn30104_c), EC 1.5.1.3
   NADP + Tetrahydrofolate <=> NADPH + H+ + Dihydrofolate  (cytosol)
   Genes: this:HZT40_08735 or hpr:PARA_09810

12. Dihydrofolate:NAD+ oxidoreductase (rxn01601_c), EC 1.5.1.3
   Dihydrofolate + NAD <=> NADH + H+ + Folate  (cytosol)
   Genes: this:HZT40_08735 or hpr:PARA_09810

13. 5,6,7,8-Tetrahydrofolate:NAD+ oxidoreductase (rxn14120_c), EC 1.5.1.3
   2 NAD + Tetrahydrofolate <=> 2 NADH + 2 H+ + Folate  (cytosol)
   Genes: this:HZT40_08735 or hpr:PARA_09810

14. Dihydrofolate:NADP+ oxidoreductase (rxn01602_c), EC 1.5.1.3
   NADP + Dihydrofolate <=> NADPH + H+ + Folate  (cytosol)
   Genes: this:HZT40_08735 or hpr:PARA_09810

15. 5,6,7,8-Tetrahydrofolate:NAD+ oxidoreductase (rxn32434_c), EC 1.5.1.3
   NADH + H+ + Dihydrofolate <=> NAD + Tetrahydrofolate  (cytosol)
   Genes: this:HZT40_08735 or hpr:PARA_09810

Genes: asac:ATHSA_0965, hpr:PARA_01490, hpr:PARA_17000, mym:A176_000558, hpr:PARA_10540, hpr:PARA_06080, eat:EAT1b_2867, haxi:HAALTHF_00280n, hpr:PARA_06670, this:HZT40_08735, hpr:PARA_09810, hpr:PARA_09320